Cardiolipin Biosynthesis CL(13:0/i-13:0/i-19:0/a-21:0) (PW273544)

Organism: Mus musculus
Category: Metabolic
Propagated by homology from PW199044

Summary
Cardiolipin (CL) is an important component of the inner mitochondrial membrane where it constitutes about 20% of the total lipid composition. It is essential for the optimal function of numerous enzymes that are involved in mitochondrial energy metabolism (Wikipedia). Cardiolipin biosynthesis occurs mainly in the mitochondria, but there also exists an alternative synthesis route for CDP-diacylglycerol that takes place in the endoplasmic reticulum. This second route may supplement this pathway. All membrane-localized enzymes are coloured dark green in the image. First, dihydroxyacetone phosphate (or glycerone phosphate) from glycolysis is used by the cytosolic enzyme glycerol-3-phosphate dehydrogenase [NAD(+)] to synthesize sn-glycerol 3-phosphate. Second, the mitochondrial outer membrane enzyme glycerol-3-phosphate acyltransferase esterifies an acyl-group to the sn-1 position of sn-glycerol 3-phosphate to form 1-acyl-sn-glycerol 3-phosphate (lysophosphatidic acid or LPA). Third, the enzyme 1-acyl-sn-glycerol-3-phosphate acyltransferase converts LPA into phosphatidic acid (PA or 1,2-diacyl-sn-glycerol 3-phosphate) by esterifying an acyl-group to the sn-2 position of the glycerol backbone. PA is then transferred to the inner mitochondrial membrane to continue cardiolipin synthesis. Fourth, magnesium-dependent phosphatidate cytidylyltransferase catalyzes the conversion of PA into CDP-diacylglycerol. Fifth, CDP-diacylglycerol--glycerol-3-phosphate 3-phosphatidyltransferase synthesizes phosphatidylglycerophosphate (PGP). Sixth, phosphatidylglycerophosphatase and protein-tyrosine phosphatase dephosphorylates PGP to form phosphatidylglycerol (PG). Last, cardiolipin synthase catalyzes the synthesis of cardiolipin by transferring a phosphatidyl group from a second CDP-diacylglycerol to PG. It requires a divalent metal cation cofactor.

Reactions among these elements
1. Dihydroxyacetone phosphate + NADH => Glycerol 3-phosphate + NAD; enzyme: Glycerol-3-phosphate dehydrogenase [NAD(+)], cytoplasmic (Gpd1)

Proteins
Glycerol-3-phosphate dehydrogenase [NAD(+)], cytoplasmic (Gpd1, P13707); Glycerol-3-phosphate dehydrogenase [NAD(+)], cytoplasmic (Gpd1, Q5DTS5); 1-Acyl-sn-glycerol-3-phosphate acyltransferase epsilon (Agpat5, Q9D1E8); 1-acyl-sn-glycerol-3-phosphate acyltransferase epsilon (Agpat5, Q8CGN6); Phosphatidate cytidylyltransferase 2 (Cds2, Q99L43); Phosphatidate cytidylyltransferase 2 (Cds2, Q6NSU1); CDP-diacylglycerol--glycerol-3-phosphate 3-phosphatidyltransferase, mitochondrial (Pgs1, Q8BHF7); CDP-diacylglycerol--glycerol-3-phosphate 3-phosphatidyltransferase, mitochondrial (Pgs1, Q8R4R7); Phosphatidylglycerophosphatase and protein-tyrosine phosphatase 1 (Ptpmt1, Q66GT5); Phosphatidylglycerophosphatase and protein-tyrosine phosphatase 1 (Ptpmt1, Q9D622); Glycerol-3-phosphate acyltransferase; Cardiolipin synthase

Genes in the diagram
Gpam, Crls1

Metabolites
CDP-DG(i-19:0/a-21:0); Coenzyme A; Cytidine monophosphate; Cytidine triphosphate; Dihydroxyacetone phosphate; Glycerol 3-phosphate; Hydrogen Ion; Isotridecanoyl-CoA; NAD; NADH; PG(16:0/16:0); Phosphate; Pyrophosphate; Tridecanoyl-CoA; Water